Path2Models BMID000000142050: Reactions with no subsystem (part 2 of 3)
Organism: Corynebacterium diphtheriae (strain 241)
482 reactions and 306 genes.

reaction | equation | compartment | EC | gene rule | PMID
MNXR61944_i | H(+) + NADH(2-) + acetyl-CoA(4-) + NADPH + malonyl-CoA <=> CoA + CO(2) + acyl-CoA + NADP(+) + NAD(+) | intracellular | 2.3.1.86 | MetaCyc_GHE3_312_MONOMER | -
MNXR22988_i | diphosphate(3-) + AMP + acyl-CoA <=> CoA + ATP + oleate | intracellular | 6.2.1.3 | MetaCyc_GHE3_972_MONOMER or MetaCyc_GHE3_1694_MONOMER or MetaCyc_GHE3_2134_MONOMER or MetaCyc_GHE3_338_MONOMER or MetaCyc_GHE3_339_MONOMER | -
MNXR62631_i | H2O + a dietary all-trans-retinyl ester <=> oleate + all-trans-retinol | intracellular | 3.1.1.3 | MetaCyc_GHE3_1962_MONOMER | -
MNXR22237_i | H2O + an all-trans-retinyl ester <=> oleate + all-trans-retinol | intracellular | 3.1.1.1 | MetaCyc_GHE3_940_MONOMER | -
MNXR2010_i | diphosphate(3-) + AMP + oleoyl-CoA(4-) <=> CoA + ATP + oleate | intracellular | 6.2.1.3 | MetaCyc_GHE3_338_MONOMER or MetaCyc_GHE3_339_MONOMER | -
MNXR22837_i | H(+) + dihydrosterculate + S-adenosyl-L-homocysteine <=> S-adenosyl-L-methionine + oleate | intracellular | 2.1.1.- | MetaCyc_GHE3_1181_MONOMER | -
MNXR37816_i | H(+) + S-adenosyl-L-methionine + cobalt-precorrin-3 <=> S-adenosyl-L-homocysteine + cobalt-precorrin-4 | intracellular | 2.1.1.131 | MetaCyc_GHE3_1196_MONOMER | -
MNXR37817_i | S-adenosyl-L-homocysteine + cobalt-precorrin-5A <=> S-adenosyl-L-methionine + cobalt-precorrin-4 | intracellular | 2.1.1.133 | MetaCyc_GHE3_1198_MONOMER | -
MNXR37815_i | H(+) + S-adenosyl-L-homocysteine + cobalt-precorrin-3 <=> S-adenosyl-L-methionine + cobalt-precorrin-2 | intracellular | 2.1.1.151 | MetaCyc_GHE3_1196_MONOMER | -
MNXR63613_i | 4 H(+) + cobalt-precorrin-2 <=> precorrin-2(7-) + Co(2+) | intracellular | 4.99.1.3 | - | -
MNXR61936_i | 2 H(+) + NADH(2-) + sirohydrochlorin <=> H(+) + precorrin-2(7-) + NAD(+) | intracellular | 1.3.1.76 | MetaCyc_GHE3_1466_MONOMER | -
MNXR4115_i | H(+) + precorrin-3A(7-) + S-adenosyl-L-homocysteine <=> S-adenosyl-L-methionine + precorrin-2(7-) | intracellular | 2.1.1.130 | MetaCyc_GHE3_1196_MONOMER | -
MNXR57541_i | H(+) + S-adenosyl-L-homocysteine + N1-methylguanine9 in tRNA <=> guanine9 in tRNA + S-adenosyl-L-methionine | intracellular | 2.1.1.221 | MetaCyc_GHE3_1503_MONOMER | -
MNXR19362_i: S-Adenosyl-L-methionine:unsaturated-phospholipid methyltransferase (cyclizing) | H(+) + S-adenosyl-L-homocysteine + a phospholipid cyclopropane fatty acid <=> a phospholipid olefinic fatty acid + S-adenosyl-L-methionine | intracellular | 2.1.1.79 | MetaCyc_GHE3_1181_MONOMER | -
MNXR62408_i | H(+) + 2-O-methylguanosine2251 in 23S rRNA + S-adenosyl-L-homocysteine <=> guanosine2251 in 23S rRNA + S-adenosyl-L-methionine | intracellular | 2.1.1.185 | MetaCyc_GHE3_2039_MONOMER | -
MNXR63990_i | 2 5'-deoxyadenosine + 2 L-methionine zwitterion + a [lipoyl-carrier protein] N6-lipoyl-L-lysine <=> 2 S-adenosyl-L-methionine + a [lipoyl-carrier protein] N6-octanoyl-L-lysine + 2 hydrogen sulfide | intracellular | 2.8.1.8 | MetaCyc_GHE3_1610_MONOMER | -
MNXR62756_i | a [glycine-cleavage complex H protein] N6-octanoyl-L-lysine + lipoylprotein <=> a [lipoyl-carrier protein] N6-octanoyl-L-lysine + glycine cleavage system lipoyl carrier | intracellular | 2.3.1.- | - | -
MNXR63877_i | ATP + octanoate + lipoylprotein <=> diphosphate(3-) + AMP + a [lipoyl-carrier protein] N6-octanoyl-L-lysine | intracellular | - | - | -
MNXR63989_i | an octanoyl-[acp] + lipoylprotein <=> a [lipoyl-carrier protein] N6-octanoyl-L-lysine + holo-[acyl-carrier protein] | intracellular | 2.3.1.181 | MetaCyc_GHE3_1609_MONOMER | -
MNXR38007_i | 1-palmitoyl-sn-glycerol 3-phosphate + a palmitoyl-[acp] <=> dipalmitoyl phosphatidate + holo-[acyl-carrier protein] | intracellular | 2.3.1.51 | MetaCyc_GHE3_1588_MONOMER | -
MNXR63931_i | a 1,2-diacylglycerol-3-phosphate + holo-[acyl-carrier protein] <=> 1-acyl-sn-glycerol 3-phosphate + a 2,3,4-saturated fatty acyl-[acp] | intracellular | 2.3.1.51 | MetaCyc_GHE3_1588_MONOMER | -
MNXR61131_i: acyl-ACP:1-acyl-sn-glycerol-3-phosphate 2-O-acyltransferase | a 1,2-diacylglycerol-3-phosphate + holo-[acyl-carrier protein] <=> 1-acyl-sn-glycerol 3-phosphate + acyl-[acyl-carrier protein] | intracellular | 2.3.1.51 | MetaCyc_GHE3_1588_MONOMER | -
MNXR62757_i | holo-[acyl-carrier protein] + a [glycine-cleavage complex H protein] N6-octanoyl-L-lysine <=> an octanoyl-[acp] + glycine cleavage system lipoyl carrier | intracellular | 2.3.1.181 | MetaCyc_GHE3_1609_MONOMER | -
MNXR38028_i | a trans-keto-meroacyl-AMP + ADP + phosphate + holo-[acyl-carrier protein] <=> a trans-keto-C61-meroacyl-[acp] + ATP | intracellular | 6.2.1.- | MetaCyc_GHE3_312_MONOMER | -
MNXR38027_i | a cis-keto-meroacyl-AMP + ADP + phosphate + holo-[acyl-carrier protein] <=> a cis-keto-C60-meroacyl-[acp] + ATP | intracellular | 6.2.1.- | MetaCyc_GHE3_312_MONOMER | -
MNXR38026_i | a trans-methoxy-meroacyl-AMP + ADP + phosphate + holo-[acyl-carrier protein] <=> a trans-methoxy-C60-meroacyl-[acp] + ATP | intracellular | 6.2.1.- | MetaCyc_GHE3_312_MONOMER | -
MNXR24497_i | a trans-methoxy-C60-meroacyl-[acp] <=> a trans-delta18-37-hydroxy-38-methyl-C58:1-[acp] | intracellular | 2.1.1.- | MetaCyc_GHE3_1181_MONOMER | -
MNXR38025_i | a cis-methoxy-meroacyl-AMP + ADP + phosphate + holo-[acyl-carrier protein] <=> a cis-methoxy-C59-meroacyl-[acp] + ATP | intracellular | 6.2.1.- | MetaCyc_GHE3_312_MONOMER | -
MNXR38023_i | an α-meroacyl-AMP + ADP + phosphate + holo-[acyl-carrier protein] <=> a C52-α-meroacyl-[acp] + ATP | intracellular | 6.2.1.- | MetaCyc_GHE3_312_MONOMER | -
MNXR63935_i | Dimethylallyl diphosphate + polynucleotide <=> diphosphate(3-) + a tRNA containing N6-dimethylallyladenosine | intracellular | 2.5.1.75 | MetaCyc_GHE3_1424_MONOMER | -
MNXR63945_i | H(+) + diphosphate(3-) + GTP <=> H(+) + guanosine 3'-diphosphate 5'-triphosphate + H2O | intracellular | 3.1.7.2 | MetaCyc_GHE3_1328_MONOMER | -
MNXR2015_i | diphosphate(3-) + AMP + linoleoyl-CoA(4-) <=> CoA + linoleate + ATP | intracellular | 6.2.1.3 | MetaCyc_GHE3_338_MONOMER or MetaCyc_GHE3_339_MONOMER | -
MNXR14612_i | diphosphate(3-) + RNA <=> RNA + ribonucleoside triphosphate | intracellular | 2.7.7.48, 2.7.7.6 | MetaCyc_GHE3_400_MONOMER or MetaCyc_GHE3_401_MONOMER or MetaCyc_GHE3_504_MONOMER or MetaCyc_GHE3_773_MONOMER or MetaCyc_GHE3_1291_MONOMER | -
MNXR61660_i | RNA + H2O <=> a 3' phosphooligonucleotide + nucleoside 3'-phosphate | intracellular | 3.1.27.1, 3.1.27.5 | MetaCyc_GHE3_1671_MONOMER | -
MNXR17217_i | RNA + ribonucleoside diphosphate <=> RNA + phosphate | intracellular | 2.7.7.56, 2.7.7.8 | MetaCyc_GHE3_2305_MONOMER or MetaCyc_GHE3_1800_MONOMER or MetaCyc_GHE3_1448_MONOMER | -
MNXR8314_i: ATP:nucleoside-diphosphate phosphotransferase | H(+) + ATP + ribonucleoside diphosphate <=> ribonucleoside triphosphate + ADP | intracellular | 2.7.4.6 | MetaCyc_GHE3_1752_MONOMER | -
MNXR55353_i | diphosphate(3-) + (Z)-15-tetracosenoyl-CoA + AMP <=> CoA + ATP + nervonate | intracellular | 6.2.1.3 | MetaCyc_GHE3_338_MONOMER or MetaCyc_GHE3_339_MONOMER | -
MNXR62726_i | diphosphate(3-) + AMP + eicosapentaenoyl-CoA <=> CoA + all-cis-5,8,11,14,17-icosapentaenoate + ATP | intracellular | 6.2.1.3 | MetaCyc_GHE3_338_MONOMER or MetaCyc_GHE3_339_MONOMER | -
MNXR22341_i | diphosphate(3-) + AMP + 3-[(3aS,4S,7aS)-7a-methyl-1,5-dioxo-octahydro-1H-inden-4-yl]propanoyl-CoA <=> CoA + ATP + 9,17-dioxo-1,2,3,4,10,19-hexanorandrostan-5-oate | intracellular | 6.2.1.3 | MetaCyc_GHE3_338_MONOMER or MetaCyc_GHE3_339_MONOMER | -
MNXR62670_i | 2 H(+) + 3-oxocholest-4-en-26-oate + CoA + ATP <=> diphosphate(3-) + AMP + 3-oxocholest-4-en-26-oyl-CoA | intracellular | 6.2.1.3 | MetaCyc_GHE3_338_MONOMER or MetaCyc_GHE3_339_MONOMER | -
MNXR2041_i | diphosphate(3-) + AMP + octanoyl-CoA(4-) <=> CoA + ATP + octanoate | intracellular | 6.2.1.2, 6.2.1.3 | MetaCyc_GHE3_972_MONOMER or MetaCyc_GHE3_1694_MONOMER or MetaCyc_GHE3_2134_MONOMER or MetaCyc_GHE3_338_MONOMER or MetaCyc_GHE3_339_MONOMER | -
MNXR55347_i | diphosphate(3-) + AMP + α-linolenoyl-CoA <=> CoA + ATP + alpha-linolenate | intracellular | 6.2.1.3 | MetaCyc_GHE3_338_MONOMER or MetaCyc_GHE3_339_MONOMER | -
MNXR61858_i | diphosphate(3-) + AMP + a 2,3,4-saturated fatty acyl CoA <=> CoA + ATP + a 2,3,4-saturated fatty acid | intracellular | 6.2.1.3 | MetaCyc_GHE3_972_MONOMER or MetaCyc_GHE3_1694_MONOMER or MetaCyc_GHE3_2134_MONOMER or MetaCyc_GHE3_338_MONOMER or MetaCyc_GHE3_339_MONOMER | -
MNXR64197_i | H2O + a 2,3,4-saturated fatty acyl CoA <=> H(+) + CoA + a 2,3,4-saturated fatty acid | intracellular | 3.1.2.2 | MetaCyc_GHE3_1339_MONOMER | -
MNXR60567_i: geranylgeranyl-diphosphate:geranylgeranyl-diphosphate geranylgeranyltransferase | 2 Geranylgeranyl diphosphate <=> 2 diphosphate(3-) + all-trans-phytoene | intracellular | 2.5.1.-, 2.5.1.99 | MetaCyc_GHE3_1821_MONOMER | -
MNXR62927_i | 2 trans,trans,cis-Geranylgeranyl diphosphate <=> 2 diphosphate(3-) + 15-cis-phytoene | intracellular | 2.5.1.32 | MetaCyc_GHE3_1821_MONOMER | -
MNXR21412_i | 2 plastoquinol-9 + 9,9',15-tri-cis-zeta-carotene <=> 2 plastoquinone-9 + 15-cis-phytoene | intracellular | 1.3.5.5 | MetaCyc_GHE3_1822_MONOMER | -
MNXR20434_i | ATP + a glutamine synthase <=> diphosphate(3-) + adenylyl-glutamine synthase | intracellular | 2.7.7.42 | MetaCyc_GHE3_1638_MONOMER | -
MNXR20176_i | a biotinylated [BCCP monomer] + diphosphate(3-) + AMP <=> a [biotin-carboxyl-carrier protein monomer] + ATP + biotin | intracellular | 6.3.4.15 | MetaCyc_GHE3_619_MONOMER | -
MNXR20056_i: Biotin:apo-[propionyl-CoA:carbon-dioxide ligase (ADP-forming)] | diphosphate(3-) + AMP + [propionyl-CoA:carbon-dioxide ligase (ADP-forming)] <=> apo-[propionyl-CoA:carbon-dioxide ligase (ADP-forming)] + ATP + biotin | intracellular | 6.3.4.10 | MetaCyc_GHE3_619_MONOMER | -
MNXR20058_i | diphosphate(3-) + AMP + [methylmalonyl-CoA:pyruvate carboxytransferase] <=> a apo-[methylmalonyl-CoA:pyruvate carboxytransferase] + ATP + biotin | intracellular | 6.3.4.9 | MetaCyc_GHE3_619_MONOMER | -
MNXR20224_i | acetate + ATP + a [citrate-lyase] (thiol form) <=> diphosphate(3-) + AMP + a [citrate-lyase] (acetyl form) | intracellular | 6.2.1.22 | - | -
MNXR20227_i | 6 H2O + a [citrate-lyase] (acetyl form) <=> 6 acetate + a [citrate-lyase] (thiol form) | intracellular | 3.1.2.16 | - | -
MNXR19391_i | S-acetylphosphopantotheine(2-) + a [citrate-lyase] (thiol form) <=> D-pantetheine 4'-phosphate + a [citrate-lyase] (acetyl form) | intracellular | 2.3.1.49 | - | -
MNXR20228_i | oxaloacetate + a [citrate-lyase] (acetyl form) <=> a [citrate-lyase] (citryl form) | intracellular | 4.1.3.34 | MetaCyc_GHE3_780_MONOMER | -
MNXR20229_i | citrate + a [citrate-lyase] (acetyl form) <=> a [citrate-lyase] (citryl form) + acetate | intracellular | 2.8.3.10 | MetaCyc_GHE3_780_MONOMER | -
MNXR15376_i: O3-Acetyl-L-serine acetate-lyase (adding hydrogen sulfide) | 2 H(+) + acetate + L-selenocysteine zwitterion <=> H(+) + O-acetyl-L-serine zwitterion + hydrogen selenide | intracellular | 2.5.1.47 | MetaCyc_GHE3_1845_MONOMER | -
MNXR49050_i | H(+) + acetate + 6-(alpha-D-glucosaminyl)-1-phosphatidyl-1D-myo-inositol <=> a 6-(N-acetyl-D-glucosaminyl)-1-phosphatidyl-1D-myo-inositol + H2O | intracellular | 3.5.1.89 | MetaCyc_GHE3_858_MONOMER | -
MNXR585_i: O-acetyl-L-homoserine:methanethiol 3-amino-3-carboxypropyltransferase | H(+) + acetate + L-methionine zwitterion <=> methanethiol + O-acetyl-L-homoserine zwitterion | intracellular | 2.5.1.49, 4.2.99.10 | MetaCyc_GHE3_587_MONOMER | -
MNXR62394_i | H2O + pyruvate + L-glutamine residue <=> CO(2) + an ubiquinol + acetate | intracellular | 1.2.5.1 | MetaCyc_GHE3_1906_MONOMER | -
MNXR63900_i | L-glutamine residue + sn-glycerol 3-phosphate(2-) <=> an ubiquinol + glycerone phosphate | intracellular | 1.1.5.3 | - | -
MNXR63940_i | nitrite + H2O + L-glutamine residue <=> an ubiquinol + nitrate | intracellular | 1.7.99.4 | MetaCyc_GHE3_455_MONOMER or MetaCyc_GHE3_456_MONOMER or MetaCyc_GHE3_457_MONOMER or MetaCyc_GHE3_458_MONOMER | -
MNXR63948_i | (S)-dihydroorotate + L-glutamine residue <=> an ubiquinol + orotate | intracellular | 1.3.5.2, 1.3.99.11 | MetaCyc_GHE3_1227_MONOMER | -
MNXR64189_i | succinate(2-) + L-glutamine residue <=> an ubiquinol + fumarate(2-) | intracellular | 1.3.5.1 | MetaCyc_GHE3_323_MONOMER or MetaCyc_GHE3_324_MONOMER | -
MNXR62045_i | 5 H(+) + NADH(2-) + L-glutamine residue <=> 4 H(+) + an ubiquinol + NAD(+) | intracellular | 1.6.5.3 | MetaCyc_GHE3_258_MONOMER | -
MNXR61449_i | 2 a reduced c-type cytochrome + L-glutamine residue <=> an ubiquinol + 2 ferricytochrome c | intracellular | 1.10.2.2 | - | -
MNXR62050_i | H2O + 2 ferricytochrome c + dinitrogen oxide <=> 2 H(+) + 2 a reduced c-type cytochrome + 2 nitric oxide | intracellular | 1.7.2.5 | MetaCyc_GHE3_2194_MONOMER | -
MNXR61914_i | 2 H2O + 4 ferricytochrome c <=> 4 a reduced c-type cytochrome + dioxygen | intracellular | 1.9.3.1 | MetaCyc_GHE3_1596_MONOMER or MetaCyc_GHE3_1597_MONOMER or MetaCyc_GHE3_1598_MONOMER or MetaCyc_GHE3_1813_MONOMER | -
MNXR62554_i | H2O + 2 ferricytochrome c + dinitrogen <=> 2 H(+) + 2 a reduced c-type cytochrome + dinitrogen oxide | intracellular | 1.7.2.4 | - | -
MNXR62051_i | H2O + nitric oxide + ferricytochrome c <=> 2 H(+) + nitrite + a reduced c-type cytochrome | intracellular | 1.7.2.1 | - | -
MNXR61920_i | 2 H(+) + 2 a reduced c-type cytochrome + pyruvate <=> 2 ferricytochrome c + (R)-lactate | intracellular | 1.1.2.4 | MetaCyc_GHE3_1182_MONOMER or MetaCyc_GHE3_1183_MONOMER or MetaCyc_GHE3_1184_MONOMER | -
MNXR62553_i | H2O + dinitrogen oxide + a menaquinone <=> 2 nitric oxide + a menaquinol | intracellular | 1.7.5.2 | MetaCyc_GHE3_2194_MONOMER | -
MNXR52452_i | a menaquinol + oxaloacetate <=> a menaquinone + (S)-malate | intracellular | 1.1.5.4 | MetaCyc_GHE3_1472_MONOMER | -
MNXR63934_i | protoporphyrinogen(2-) + 3 a menaquinone <=> 3 a menaquinol + Protoporphyrin | intracellular | 1.3.5.3 | - | -
MNXR63898_i | 2 H(+) + H2 + a menaquinone <=> 2 H(+) + a menaquinol | intracellular | 1.12.99.6 | MetaCyc_GHE3_629_MONOMER | -
MNXR52112_i | succinate(2-) + a menaquinone <=> a menaquinol + fumarate(2-) | intracellular | 1.3.5.4 | MetaCyc_GHE3_324_MONOMER | -
MNXR22505_i | L-canavanine + fumarate(2-) <=> canavaninosuccinate | intracellular | 4.3.2.1 | MetaCyc_GHE3_1134_MONOMER | -
MNXR37177_i | a quinone + (S)-malate <=> a quinol + oxaloacetate | intracellular | 1.1.5.4 | MetaCyc_GHE3_1472_MONOMER | -
MNXR60400_i: NADPH:quinone oxidoreductase | H(+) + a quinone + NADPH <=> a quinol + NADP(+) | intracellular | 1.6.5.10, 1.6.5.2 | MetaCyc_GHE3_181_MONOMER | -
MNXR3146_i | H(+) + (S)-2-hydroxy-2-ethyl-3-oxobutanoate + NADPH <=> (2R,3R)-2,3-dihydroxy-3-methylpentanoate + NADP(+) | intracellular | 1.1.1.86 | MetaCyc_GHE3_1035_MONOMER | -
MNXR63636_i | H(+) + NADPH + succinyl-CoA <=> CoA + 4-oxobutanoate + NADP(+) | intracellular | 1.2.1.76 | MetaCyc_GHE3_770_MONOMER | -
MNXR35716_i: NADPH2:quinone oxidoreductase | a quinone + NADPH <=> NADP(+) + semiquinone | intracellular | 1.6.5.5 | MetaCyc_GHE3_181_MONOMER | -
MNXR7181_i: D-Gluconate:NADP+ 5-oxidoreductase | H(+) + NADPH + 5-dehydro-D-gluconate <=> D-gluconate + NADP(+) | intracellular | 1.1.1.69 | MetaCyc_GHE3_221_MONOMER | -
MNXR60398_i: n-alkanal:NADP+ 2-oxidoreductase | H(+) + a 2-alkenal + NADPH <=> an n-alkanal + NADP(+) | intracellular | 1.3.1.74 | MetaCyc_GHE3_1429_MONOMER | -
MNXR5632_i | H(+) + oxalatosuccinate(3-) + NADPH <=> D-threo-isocitrate(3-) + NADP(+) | intracellular | 1.1.1.-, 1.1.1.42 | MetaCyc_GHE3_588_MONOMER | -
MNXR444_i | H2O + cis-aconitate(3-) <=> D-threo-isocitrate(3-) | intracellular | 4.2.1.3 | MetaCyc_GHE3_1248_MONOMER | -
MNXR3069_i | D-threo-isocitrate(3-) + NADP(+) <=> CO(2) + 2-oxoglutarate + NADPH | intracellular | 1.1.1.42 | MetaCyc_GHE3_588_MONOMER | -
MNXR22082_i | H(+) + CO(2) + a nucleobase within DNA + succinate(2-) + formaldehyde <=> a methylated nucleobase within DNA + 2-oxoglutarate + dioxygen | intracellular | 1.14.11.33 | MetaCyc_GHE3_306_MONOMER | -
MNXR4004_i: 2-Oxoglutarate carboxy-lyase | H(+) + 2-oxoglutarate <=> CO(2) + 4-oxobutanoate | intracellular | 4.1.1.71 | MetaCyc_GHE3_375_MONOMER | -
MNXR64061_i | H(+) + 2-carboxyl-cerotoyl-CoA <=> hexacosanoyl-CoA + CO(2) | intracellular | 6.4.1.3 | MetaCyc_GHE3_617_MONOMER or MetaCyc_GHE3_694_MONOMER | -
MNXR21674_i | H(+) + dehydroprephenate <=> CO(2) + H2O + 3-(cyclohexa-1,3-dien-1-yl)-2-oxopropanoate | intracellular | - | - | -
MNXR62455_i | AH2 + 3-(cyclohexa-1,3-dien-1-yl)-2-oxopropanoate <=> an oxidized electron acceptor + 3-[(1S)-cyclohex-3-en-1-yl)]-2-oxopropanoate | intracellular | - | - | -
MNXR62402_i | CDP + AH2 <=> H2O + dCDP + an oxidized electron acceptor | intracellular | 1.17.4.- | - | -
MNXR61977_i | 2 H(+) + 3 AH2 + heme b + 3 dioxygen <=> Fe(2+) + 3 H2O + biliverdin(2-) + carbon monoxide + 3 an oxidized electron acceptor | intracellular | 1.14.99.3 | MetaCyc_GHE3_1637_MONOMER | -
MNXR57817_i: hydrogen:(acceptor) oxidoreductase | AH2 <=> an oxidized electron acceptor + H2 | intracellular | 1.12.1.2, 1.12.2.1, 1.12.99.6 | MetaCyc_GHE3_630_MONOMER or MetaCyc_GHE3_631_MONOMER or MetaCyc_GHE3_629_MONOMER | -
MNXR62454_i | AH2 + prephenate <=> dehydroprephenate + an oxidized electron acceptor | intracellular | - | - | -
MNXR63433_i | AH2 + neurosporene <=> all-trans-zeta-carotene + an oxidized electron acceptor | intracellular | 1.3.99.- | MetaCyc_GHE3_1822_MONOMER | -
MNXR62596_i | AH2 + lycopene <=> an oxidized electron acceptor + neurosporene | intracellular | 1.3.99.- | MetaCyc_GHE3_1822_MONOMER | -
MNXR56309_i: NADH:acceptor oxidoreductase | H(+) + NADH(2-) + an oxidized electron acceptor <=> AH2 + NAD(+) | intracellular | 1.6.99.3, 1.6.99.5 | MetaCyc_GHE3_1180_MONOMER | -
MNXR21665_i | H(+) + NADH(2-) + 5-chloro-5-deoxy-D-ribono-γ-lactone <=> 5-chloro-5-deoxy-D-ribose + NAD(+) | intracellular | - | MetaCyc_GHE3_221_MONOMER | -
MNXR61625_i | CoA + 2-oxoglutarate + NAD(+) <=> NADH(2-) + CO(2) + succinyl-CoA | intracellular | - | MetaCyc_GHE3_1608_MONOMER | -
MNXR64196_i | H2O + (S)-2,3,4,5-tetrahydrodipicolinate(2-) + succinyl-CoA <=> CoA + L-2-succinylamino-6-oxoheptanedioate(3-) | intracellular | 2.3.1.117 | MetaCyc_GHE3_911_MONOMER or MetaCyc_GHE3_913_MONOMER | -
MNXR64155_i | acetoacetate + succinyl-CoA <=> succinate(2-) + acetoacetyl-CoA | intracellular | 2.8.3.5 | - | -
MNXR64187_i | ADP + phosphate + succinyl-CoA <=> CoA + succinate(2-) + ATP | intracellular | 6.2.1.5 | - | -
MNXR61980_i | CoA + O-succinyl-L-homoserinate(1-) <=> L-homoserine zwitterion + succinyl-CoA | intracellular | 2.3.1.46 | - | -
MNXR62033_i | (R)-methylmalonyl-CoA <=> succinyl-CoA | intracellular | 5.4.99.2 | MetaCyc_GHE3_1238_MONOMER or MetaCyc_GHE3_1237_MONOMER | -
MNXR61480_i | CO(2) + 2 reduced ferredoxin + succinyl-CoA <=> CoA + 2 oxidized ferredoxin + 2-oxoglutarate | intracellular | 1.2.7.3 | - | -
MNXR19607_i | 2 H(+) + a [2-oxoglutarate dehydrogenase E2 protein] N6-lipoyl-L-lysine + 2-oxoglutarate <=> a [2-oxoglutarate dehydrogenase E2 protein] N6-S-succinyldihydrolipoyl-L-lysine + CO(2) | intracellular | 1.2.4.2 | MetaCyc_GHE3_696_MONOMER or MetaCyc_GHE3_934_MONOMER | -
MNXR63852_i | H(+) + a [2-oxoglutarate dehydrogenase E2 protein] N6-dihydrolipoyl-L-lysine + succinyl-CoA <=> CoA + a [2-oxoglutarate dehydrogenase E2 protein] N6-S-succinyldihydrolipoyl-L-lysine | intracellular | 2.3.1.61 | - | -
MNXR62453_i | CoA + oxidized ferredoxin + 5-chloro-4-hydroxy-2-oxopentanoate <=> 4-chloro-3-hydroxybutyryl-CoA + CO(2) + reduced ferredoxin | intracellular | 4.1.1.- | - | -
MNXR21671_i | 4-chloro-3-hydroxybutyryl-CoA <=> 4-chloro-crotonyl-CoA + H2O | intracellular | 4.2.1.- | - | -
MNXR22886_i | H(+) + 3-methyl-2-oxobutanoate <=> CO(2) + isobutyraldehyde | intracellular | 4.1.1.72 | MetaCyc_GHE3_1033_MONOMER | -
MNXR55423_i: R09094 | H(+) + formate <=> CO(2) + H2 | intracellular | - | - | -
MNXR22552_i | NADH(2-) + CO(2) + D-ribulose 5-phosphate(2-) <=> 6-phosphonatooxy-D-gluconate + NAD(+) | intracellular | 1.1.1.- | MetaCyc_GHE3_1176_MONOMER | -
MNXR55548_i: Dihydrolipoamide:NAD+ oxidoreductase | H(+) + NADH(2-) + lipoamide <=> (R)-dihydrolipoamide + NAD(+) | intracellular | 1.8.1.4 | MetaCyc_GHE3_321_MONOMER | -
MNXR3956_i: 3-methyl-2-oxobutanoate:NAD+ oxidoreductase (CoA-mehtylpropanoylating) | CoA + 3-methyl-2-oxobutanoate + NAD(+) <=> NADH(2-) + CO(2) + isobutyryl-CoA | intracellular | 1.2.1.25 | - | -
MNXR24112_i | H(+) + pyruvate + a [pyruvate dehydrogenase E2 protein] N6-lipoyl-L-lysine <=> CO(2) + a [pyruvate dehydrogenase E2 protein] N6-S-acetyldihydrolipoyl-L-lysine | intracellular | 1.2.4.1 | MetaCyc_GHE3_1906_MONOMER or MetaCyc_GHE3_1655_MONOMER | -
MNXR62612_i | Thiamine diphosphate + a [pyruvate dehydrogenase E2 protein] N6-S-acetyldihydrolipoyl-L-lysine <=> a [pyruvate dehydrogenase E2 protein] N6-lipoyl-L-lysine + 2-Hydroxyethyl-ThPP | intracellular | - | MetaCyc_GHE3_1906_MONOMER or MetaCyc_GHE3_1655_MONOMER | -
MNXR24110_i | H(+) + NADH(2-) + a [pyruvate dehydrogenase E2 protein] N6-lipoyl-L-lysine <=> a [pyruvate dehydrogenase E2 protein] N6-dihydrolipoyl-L-lysine + NAD(+) | intracellular | 1.8.1.4 | MetaCyc_GHE3_1906_MONOMER or MetaCyc_GHE3_321_MONOMER | -
MNXR24111_i | CoA + a [pyruvate dehydrogenase E2 protein] N6-S-acetyldihydrolipoyl-L-lysine <=> a [pyruvate dehydrogenase E2 protein] N6-dihydrolipoyl-L-lysine + acetyl-CoA(4-) | intracellular | 2.3.1.12 | MetaCyc_GHE3_1906_MONOMER or MetaCyc_GHE3_1608_MONOMER | -
MNXR19372_i | CoA + a ribosomal protein-N-acetyl-L-alanine <=> acetyl-CoA(4-) + a ribosomal protein-L-alanine | intracellular | 2.3.1.128 | MetaCyc_GHE3_799_MONOMER | -
MNXR32040_i: (S)-3-methyl-2-oxopentanoate:NAD+ 2-oxidoreductase (CoA-methylbutanoylating) | CoA + (S)-3-methyl-2-oxovalerate + NAD(+) <=> NADH(2-) + CO(2) + 2-methylbutanoyl-CoA | intracellular | 1.2.1.-, 1.2.1.25 | MetaCyc_GHE3_321_MONOMER | -
MNXR37192_i | 2-methylbutanoyl-CoA + an [apo BCAA dehydrogenase E2 protein] N6-dihydrolipoyl-L-lysine <=> [lipoamide acyltransferase] N6-S-[2-methylbutanoyl]dihydrolipoyl-L-lysine + CoA | intracellular | 2.3.1.168 | - | -
MNXR20554_i | (S)-3-methyl-2-oxovalerate + an [apo BCAA dehydrogenase E2 protein] N6-lipoyl-L-lysine <=> [lipoamide acyltransferase] N6-S-[2-methylbutanoyl]dihydrolipoyl-L-lysine + CO(2) | intracellular | 1.2.4.4 | - | -
MNXR61463_i | H(+) + 3-methyl-2-oxobutanoate + an [apo BCAA dehydrogenase E2 protein] N6-lipoyl-L-lysine <=> an [apo BCAA dehydrogenase E2 protein] N6-S-[2-methylpropanoyl]dihydrolipoyl-L-lysine + CO(2) | intracellular | 1.2.4.4 | - | -
MNXR19382_i | isobutyryl-CoA + an [apo BCAA dehydrogenase E2 protein] N6-dihydrolipoyl-L-lysine <=> an [apo BCAA dehydrogenase E2 protein] N6-S-[2-methylpropanoyl]dihydrolipoyl-L-lysine + CoA | intracellular | 2.3.1.168 | - | -
MNXR20389_i | glycine + a [glycine-cleavage complex H protein] N6-lipoyl-L-lysine <=> a [glycine-cleavage complex H protein] N6-aminomethyldihydrolipoyl-L-lysine + CO(2) | intracellular | 1.4.4.2 | - | -
MNXR20390_i | a [glycine-cleavage complex H protein] N6-aminomethyldihydrolipoyl-L-lysine + (6S)-5,6,7,8-tetrahydrofolate <=> a [glycine-cleavage complex H protein] N6-dihydrolipoyl-L-lysine + NH4(+) + (6R)-5,10-methylenetetrahydrofolate | intracellular | 2.1.2.10 | - | -
MNXR23378_i | H(+) + NADH(2-) + a [glycine-cleavage complex H protein] N6-lipoyl-L-lysine <=> a [glycine-cleavage complex H protein] N6-dihydrolipoyl-L-lysine + NAD(+) | intracellular | 1.8.1.4 | MetaCyc_GHE3_321_MONOMER | -
MNXR22918_i | H(+) + NADH(2-) + an [apo BCAA dehydrogenase E2 protein] N6-lipoyl-L-lysine <=> an [apo BCAA dehydrogenase E2 protein] N6-dihydrolipoyl-L-lysine + NAD(+) | intracellular | 1.8.1.4 | MetaCyc_GHE3_321_MONOMER | -
MNXR22917_i | H(+) + NADH(2-) + a [2-oxoglutarate dehydrogenase E2 protein] N6-lipoyl-L-lysine <=> a [2-oxoglutarate dehydrogenase E2 protein] N6-dihydrolipoyl-L-lysine + NAD(+) | intracellular | 1.8.1.4 | MetaCyc_GHE3_321_MONOMER | -
MNXR61473_i | H(+) + NADH(2-) + a [lipoyl-carrier protein] N6-lipoyl-L-lysine <=> a [lipoyl-carrier protein] N6-dihydrolipoyl-L-lysine + NAD(+) | intracellular | 1.8.1.4 | MetaCyc_GHE3_321_MONOMER | -
MNXR18591_i: R09093 | (6R)-5,10-methylenetetrahydrofolate + H2O <=> formaldehyde + (6S)-5,6,7,8-tetrahydrofolate | intracellular | - | - | -
MNXR4427_i: methanol:hydrogen-peroxide oxidoreductase | 2 H2O + formaldehyde <=> methanol + hydrogen peroxide | intracellular | 1.11.1.21, 1.11.1.6, 1.11.1.7 | CD241_0234 | -
MNXR62209_i | H2O + methyl (-)-jasmonate <=> H(+) + methanol + jasmonate | intracellular | 3.1.1.1 | MetaCyc_GHE3_940_MONOMER | -
MNXR21002_i | H(+) + methanol + indole-3-acetate <=> methyl indole-3-acetate + H2O | intracellular | 3.1.1.1 | MetaCyc_GHE3_940_MONOMER | -
MNXR24752_i | H(+) + methanol + salicylate <=> methyl salicylate + H2O | intracellular | 3.1.1.1 | MetaCyc_GHE3_940_MONOMER | -
MNXR62026_i | (6S)-5,6,7,8-tetrahydrofolate + N-formylmethionyl-tRNA(fMet) <=> 10-formyltetrahydrofolate(2-) + L-methionyl-tRNA(fMet) | intracellular | 2.1.2.9 | MetaCyc_GHE3_1286_MONOMER | -
MNXR21402_i | N-acetylmuramoyl-L-alanyl-D-isoglutaminyl-N-(β-D-asparatyl)-L-lysyl-D-alanine-diphosphoundecaprenyl-N-acetylglucosamine + NH4(+) <=> N-acetylmuramoyl-L-alanyl-D-isoglutaminyl-N-(β-D-asparaginyl)-L-lysyl-D-alanine-diphosphoundecaprenyl-N-acetylglucosamine + H2O | intracellular | - | - | -
MNXR62355_i | H(+) + a peptidoglycan dimer (tetrapeptide) + Undecaprenyl diphosphate <=> 2 N-acetylmuramoyl-L-alanyl-D-isoglutaminyl-N-(β-D-asparaginyl)-L-lysyl-D-alanine-diphosphoundecaprenyl-N-acetylglucosamine | intracellular | 2.4.1.129 | - | -
MNXR21404_i | H(+) + N-acetylmuramoyl-L-alanyl-D-glutamyl-L-lysyl-D-alanine-diphosphoundecaprenyl-N-acetylglucosamine + NH4(+) <=> H(+) + N-acetylmuramoyl-L-alanyl-D-isoglutaminyl-L-lysyl-D-alanyl-diphosphoundecaprenyl-N-acetylglucosamine + H2O | intracellular | - | - | -
MNXR21403_i | H(+) + N-acetylmuramoyl-L-alanyl-D-isoglutaminyl-N-(β-D-asparatyl)-L-lysyl-D-alanine-diphosphoundecaprenyl-N-acetylglucosamine + ADP + phosphate <=> N-acetylmuramoyl-L-alanyl-D-isoglutaminyl-L-lysyl-D-alanyl-diphosphoundecaprenyl-N-acetylglucosamine + ATP + D-aspartate(1-) | intracellular | 6.3.1.12 | - | -
MNXR56370_i: 2-Acetolactate pyruvate-lyase (carboxylating) | pyruvate + 2-Hydroxyethyl-ThPP <=> H(+) + 2-acetyllactate + Thiamine diphosphate | intracellular | 2.2.1.6 | CD241_1008 or CD241_1009 | -
MNXR62024_i | H(+) + isobutyryl-CoA + FAD <=> H(+) + FADH2 + methylacrylyl-CoA | intracellular | 1.3.8.- | - | -
MNXR62029_i | H2O + methylacrylyl-CoA <=> 3-hydroxy-2-methylpropanoyl-CoA(4-) | intracellular | 4.2.1.17 | MetaCyc_GHE3_738_MONOMER or MetaCyc_GHE3_820_MONOMER | -
MNXR5724_i: 3-Hydroxy-2-methylpropanoyl-CoA hydrolase | H(+) + CoA + 3-hydroxy-2-isobutyrate <=> 3-hydroxy-2-methylpropanoyl-CoA(4-) + H2O | intracellular | 3.1.2.4 | MetaCyc_GHE3_820_MONOMER | -
MNXR22215_i | 2 Fe(2+) + 2 dioxygen <=> 2 Fe(3+) + 2 superoxide | intracellular | - | - | -
MNXR62621_i | H(+) + Fe(2+) + hydrogen peroxide <=> Fe(3+) + H2O + hydroxyl | intracellular | - | - | -
MNXR62372_i | H(+) + 8-oxo-dGTP <=> dGTP(3-) + hydroxyl | intracellular | - | - | -
MNXR62371_i | H(+) + 8-oxo-GTP <=> GTP + hydroxyl | intracellular | - | - | -
MNXR24366_i | H2O + dGTP(3-) + an oxidized flavodoxin <=> a reduced flavodoxin + GTP | intracellular | - | - | -
MNXR24365_i | H2O + dATP + an oxidized flavodoxin <=> ATP + a reduced flavodoxin | intracellular | - | - | -
MNXR24363_i | H2O + dCTP(3-) + an oxidized flavodoxin <=> a reduced flavodoxin + CTP(3-) | intracellular | - | - | -
MNXR24364_i | H2O + an oxidized flavodoxin + dUTP(3-) <=> UTP (3-) + a reduced flavodoxin | intracellular | - | - | -
MNXR49917_i | S-adenosyl-L-methionine + a reduced flavodoxin + a [formate C acetyltransferase]-glycine <=> a [formate C acetyltransferase]-glycin -2-yl radical + a flavodoxin semiquinone + 5'-deoxyadenosine + L-methionine zwitterion | intracellular | 1.97.1.4 | MetaCyc_GHE3_421_MONOMER | -
MNXR61744_i | H2O + a protein with N-terminal methionine <=> L-methionine zwitterion + a peptide | intracellular | 3.4.11.18 | MetaCyc_GHE3_497_MONOMER or MetaCyc_GHE3_1476_MONOMER | -
MNXR61474_i | thioredoxin + a protein-L-methionine-(R)-S-oxide <=> thioredoxin disulfide + H2O + L-methionine zwitterion | intracellular | 1.8.4.12 | MetaCyc_GHE3_1375_MONOMER | -
MNXR61783_i | oligopeptide <=> a peptide | intracellular | 3.4.21.83, 3.4.24.16, 3.4.24.70 | MetaCyc_GHE3_307_MONOMER or MetaCyc_GHE3_690_MONOMER or MetaCyc_GHE3_896_MONOMER or MetaCyc_GHE3_1890_MONOMER | -
MNXR61747_i | L-proline + a peptide <=> a L-prolyl peptide + H2O | intracellular | 3.4.11.5 | MetaCyc_GHE3_1715_MONOMER | -
MNXR61756_i | H2O + oligopeptide <=> a peptide + dipeptide | intracellular | 3.4.14.2, 3.4.14.4, 3.4.15.1, 3.4.15.4, 3.4.15.5 | MetaCyc_GHE3_1699_MONOMER | -
MNXR61807_i | H2O + protein polypeptide chain <=> a peptide | intracellular | 3.4.24.-, 3.4.24.55, 3.4.24.76, 3.4.24.77 | MetaCyc_GHE3_307_MONOMER or MetaCyc_GHE3_690_MONOMER or MetaCyc_GHE3_896_MONOMER | -